# Cardiolipin Biosynthesis CL(i-13:0/i-15:0/a-15:0/a-15:0) (SMP0057900, PW058825)

Organism: Homo sapiens
Category: Disease

## Summary
Cardiolipin (CL) is an important component of the inner mitochondrial membrane where it constitutes about 20% of the total lipid composition. It is essential for the optimal function of numerous enzymes that are involved in mitochondrial energy metabolism. (Wikipedia) Cardiolipin biosynthesis occurs mainly in the mitochondria, but there also exists an alternative synthesis route for CDP-diacylglycerol that takes place in the endoplasmic reticulum. This second route may supplement this pathway. All membrane-localized enzymes are coloured dark green in the image. First, dihydroxyacetone phosphate (or glycerone phosphate) from glycolysis is used by the cytosolic enzyme glycerol-3-phosphate dehydrogenase [NAD(+)] to synthesize sn-glycerol 3-phosphate. Second, the mitochondrial outer membrane enzyme glycerol-3-phosphate acyltransferase esterifies an acyl-group to the sn-1 position of sn-glycerol 3-phosphate to form 1-acyl-sn-glycerol 3-phosphate (lysophosphatidic acid or LPA). Third, the enzyme 1-acyl-sn-glycerol-3-phosphate acyltransferase converts LPA into phosphatidic acid (PA or 1,2-diacyl-sn-glycerol 3-phosphate) by esterifying an acyl-group to the sn-2 position of the glycerol backbone. PA is then transferred to the inner mitochondrial membrane to continue cardiolipin synthesis. Fourth, magnesium-dependent phosphatidate cytidylyltransferase catalyzes the conversion of PA into CDP-diacylglycerol. Fifth, CDP-diacylglycerol--glycerol-3-phosphate 3-phosphatidyltransferase synthesizes phosphatidylglycerophosphate (PGP). Sixth, phosphatidylglycerophosphatase and protein-tyrosine phosphatase dephosphorylates PGP to form phosphatidylglycerol (PG). Last, cardiolipin synthase catalyzes the synthesis of cardiolipin by transferring a phosphatidyl group from a second CDP-diacylglycerol to PG. It requires a divalent metal cation cofactor. Newly synthesized cardiolipins undergo remodeling, a process carried out by the enzyme tafazzin. A mutated tafazzin gene disrupts this post-synthetic remodeling and causes Barth syndrome (BTHS), an X-linked human disease (PMID: 16973164). BTHS patients seem to lack acyl specificity and consequently, many potential cardiolipin species can exist (PMID: 16226238).

## Reactions and transport
1. NADH + Dihydroxyacetone phosphate + Hydrogen Ion => NAD + Glycerol 3-phosphate; catalyst: Glycerol-3-phosphate dehydrogenase [NAD(+)], cytoplasmic (GPD1)
2. Isotridecanoyl-CoA + Glycerol 3-phosphate => Coenzyme A + LPA(i-13:0/0:0); catalyst: Glycerol-3-phosphate acyltransferase 1, mitochondrial (GPAM)
3. LPA(i-13:0/0:0) + Isopentadecanoyl-CoA => Coenzyme A + PA(i-13:0/i-15:0); catalyst: 1-acyl-sn-glycerol-3-phosphate acyltransferase epsilon (AGPAT5)
4. PA(i-13:0/i-15:0) + Cytidine triphosphate => CDP-DG(i-13:0/i-15:0) + Pyrophosphate; catalyst: Phosphatidate cytidylyltransferase 2 (CDS2); EC 2.7.7.41
5. CDP-DG(i-13:0/i-15:0) + Glycerol 3-phosphate => Cytidine monophosphate + PGP(i-13:0/i-15:0); catalyst: CDP-diacylglycerol--glycerol-3-phosphate 3-phosphatidyltransferase, mitochondrial (PGS1); EC 2.7.8.5
6. Water + PGP(i-13:0/i-15:0) => PG(i-13:0/i-15:0) + Phosphate; catalyst: Phosphatidylglycerophosphatase and protein-tyrosine phosphatase 1 (PTPMT1)
7. PG(i-13:0/i-15:0) + CDP-DG(a-15:0/a-15:0) => Cytidine monophosphate + CL(i-13:0/i-15:0/a-15:0/a-15:0); catalyst: Cardiolipin synthase (CRLS1)

## Linked pathways
Glycolysis via Dihydroxyacetone phosphate

## Proteins
Phosphatidate cytidylyltransferase 2 (CDS2, O95674); Cardiolipin synthase (CRLS1, Q9UJA2); CDP-diacylglycerol--glycerol-3-phosphate 3-phosphatidyltransferase, mitochondrial (PGS1, Q32NB8); Glycerol-3-phosphate acyltransferase 1, mitochondrial (GPAM, Q9HCL2); Glycerol-3-phosphate dehydrogenase [NAD(+)], cytoplasmic (GPD1, P21695); Phosphatidylglycerophosphatase and protein-tyrosine phosphatase 1 (PTPMT1, Q8WUK0); 1-acyl-sn-glycerol-3-phosphate acyltransferase epsilon (AGPAT5, Q9NUQ2)

## Metabolites
CDP-DG(a-15:0/a-15:0); CDP-DG(i-13:0/i-15:0); CL(i-13:0/i-15:0/a-15:0/a-15:0); Coenzyme A; Cytidine monophosphate; Cytidine triphosphate; Dihydroxyacetone phosphate; Glycerol 3-phosphate; Hydrogen Ion; Isopentadecanoyl-CoA; Isotridecanoyl-CoA; LPA(i-13:0/0:0); NAD; NADH; PA(i-13:0/i-15:0); PG(i-13:0/i-15:0); PGP(i-13:0/i-15:0); Phosphate; Pyrophosphate; Water

## References
PMID 16678169, PMID 21173190, PMID 22409430, PMID 18238778, PMID 16460752, PMID 24549054, PMID 7772607, PMID 14702039, PMID 17974005